Pentose phosphate pathway in an organism or community that the file does not name
Subsystem of SRR9275455.asm1 (Gibbons-Lab/2021_microbiome_course_data), a genome-scale metabolic model of an organism or community that the file does not name. It holds 14 reactions and 12 genes.
The model file names no subsystems; reactions are grouped by the subsystem or pathway that their identifiers have in BiGG, VMH, KEGG or MetaCyc, so a group may be only a fragment of its pathway.

1. Sedoheptulose 1,7-bisphosphate D-glyceraldehyde-3-phosphate-lyase, EC 4.1.2.13
   Sedoheptulose 1,7-bisphosphate <=> Dihydroxyacetone phosphate + D-Erythrose 4-phosphate  (cytosol)
   Genes: k141_41_75

2. Transaldolase, EC 2.2.1.2
   Glyceraldehyde 3-phosphate + Sedoheptulose 7-phosphate <=> D-Erythrose 4-phosphate + D-Fructose 6-phosphate  (cytosol)
   Genes: k141_56_47

3. Transketolase, EC 2.2.1.1
   D-Erythrose 4-phosphate + D-Xylulose 5-phosphate <=> D-Fructose 6-phosphate + Glyceraldehyde 3-phosphate  (cytosol)
   Genes: k141_56_46

4. Transketolase, EC 2.2.1.1
   Alpha-D-Ribose 5-phosphate + D-Xylulose 5-phosphate <=> Glyceraldehyde 3-phosphate + Sedoheptulose 7-phosphate  (cytosol)
   Genes: k141_56_46

5. Glucose 6-phosphate dehydrogenase, EC 1.1.1.363, 1.1.1.49
   D-Glucose 6-phosphate + Nicotinamide adenine dinucleotide phosphate <=> 6-phospho-D-glucono-1,5-lactone + H+ + Nicotinamide adenine dinucleotide phosphate - reduced  (cytosol)
   Genes: k141_17_99

6. 6-phosphogluconolactonase, EC 3.1.1.31
   6-phospho-D-glucono-1,5-lactone + H2O => 6-Phospho-D-gluconate + H+  (cytosol)
   Genes: k141_17_101 or k141_17_99 or k141_63_158

7. 6-phosphogluconate dehydratase, EC 4.2.1.12
   6-Phospho-D-gluconate => 2-Dehydro-3-deoxy-D-gluconate 6-phosphate + H2O  (cytosol)
   Genes: k141_31_6

8. 2-dehydro-3-deoxy-phosphogluconate aldolase, EC 4.1.2.14, 4.1.2.55
   2-Dehydro-3-deoxy-D-gluconate 6-phosphate => Glyceraldehyde 3-phosphate + Pyruvate  (cytosol)

9. Phosphogluconate dehydrogenase, EC 1.1.1.351, 1.1.1.44
   6-Phospho-D-gluconate + Nicotinamide adenine dinucleotide phosphate => CO2 + Nicotinamide adenine dinucleotide phosphate - reduced + D-Ribulose 5-phosphate  (cytosol)
   Genes: k141_17_102

10. Ribulose 5-phosphate 3-epimerase, EC 5.1.3.1
   D-Ribulose 5-phosphate <=> D-Xylulose 5-phosphate  (cytosol)
   Genes: k141_44_12

11. Phosphoketolase (xylulose-5-phosphate utilizing)
   Phosphate + D-Xylulose 5-phosphate => Acetyl phosphate + Glyceraldehyde 3-phosphate + H2O  (cytosol)
   Genes: k141_2_21

12. Ribose-5-phosphate isomerase, EC 5.3.1.6
   Alpha-D-Ribose 5-phosphate <=> D-Ribulose 5-phosphate  (cytosol)
   Genes: k141_30_110

13. Glucose 6 phosphate isomerase, EC 5.1.3.15, 5.3.1.9
   D-Glucose 6-phosphate <=> Beta D glucose 6 phosphate  (cytosol)
   Genes: k141_18_28

14. Beta-D-Glucose-6-phosphate NADP+ 1-oxoreductase, EC 1.1.1.363, 1.1.1.49
   Beta D glucose 6 phosphate + Nicotinamide adenine dinucleotide phosphate => 6-phospho-D-glucono-1,5-lactone + H+ + Nicotinamide adenine dinucleotide phosphate - reduced  (cytosol)
   Genes: k141_17_99